One subsystem of wProt1 (hongzhonglu/digital_cell_course), a genome-scale metabolic model of Saccharomyces cerevisiae S288C: 4 reactions and 7 genes.
The model file names no subsystems; reactions are grouped by the subsystem or pathway that their identifiers have in BiGG, VMH, KEGG or MetaCyc, so a group may be only a fragment of its pathway.

1. enolase (arm)
   2-phospho-D-glyceric acid => pmet_r_0366  (cytoplasm)
   Genes: ERR2 [YPL281C] or ENO1 [YGR254W] or ENO2 [YHR174W] or ERR3 [YMR323W] or ERR1 [YOR393W]

2. phosphofructokinase (arm)
   ATP + D-fructose 6-phosphate => pmet_r_0886  (cytoplasm)
   Genes: PFK2 [YMR205C] or (PFK1 [YGR240C] and PFK2 [YMR205C])

3. phosphofructokinase (s7p) (arm)
   ATP + sedoheptulose 7-phosphate => pmet_r_0887  (cytoplasm)
   Genes: PFK2 [YMR205C] or (PFK1 [YGR240C] and PFK2 [YMR205C])

4. enolase (reversible) (arm)
   H2O + phosphoenolpyruvate => pmet_r_0366_REV  (cytoplasm)
   Genes: ERR2 [YPL281C] or ENO1 [YGR254W] or ENO2 [YHR174W] or ERR3 [YMR323W] or ERR1 [YOR393W]

Subsystem: RNA degradation